Path2Models BMID000000141912: Chlorocyclohexane and chlorobenzene degradation
Organism: Chlorobaculum parvum (strain NCIB 8327)
1 reaction and 2 genes.
The model assigns no subsystems; reactions are grouped by the KEGG pathway of their KEGG reaction, so a group may be only a fragment of its pathway. Arrows are two-way because the pipeline did not curate directions.

reaction | equation | compartment | EC | gene rule | PMID
MNXR9912_i: Chloroacetic acid halidohydrolase | H(+) + glycolate + Cl(-) <-> chloroacetate + H2O | intracellular | 3.8.1.10, 3.8.1.2, 3.8.1.3, 3.8.1.9 | Cpar_1536 or MetaCyc_GH95_1579_MONOMER | -